Glycerophospholipid metabolism in an organism or community that the file does not name (part 1 of 2)
Subsystem of E. coli iJR904 (bioasp/meneco-pp), a genome-scale metabolic model of an organism or community that the file does not name. It holds 184 reactions.
The model file names no subsystems; reactions are grouped by the subsystem or pathway that their identifiers have in BiGG, VMH, KEGG or MetaCyc, so a group may be only a fragment of its pathway.

- 1-hexadecanoyl-sn-glycerol 3-phosphate + Palmitoyl-ACP (n-C16:0ACP) => ACP + 1,2-dihexadecanoyl-sn-glycerol 3-phosphate in the cytosol. 1-hexadecanoyl-sn-glycerol 3-phosphate O-acyltransferase (n-C16:0) (EC 2.3.1.51), no gene assigned.
- CTP C9H12N3O14P3 + H+ + 1,2-dihexadecanoyl-sn-glycerol 3-phosphate => CDP-1,2-dihexadecanoylglycerol + Diphosphate in the cytosol. CDP-diacylglycerol synthetase (n-C16:0) (EC 2.7.7.41), no gene assigned.
- CDP-1,2-dihexadecanoylglycerol + Glycerol 3-phosphate => H+ + Phosphatidylglycerophosphate (dihexadecanoyl, n-C16:0) + CMP C9H12N3O8P in the cytosol. Phosphatidylglycerol synthase (n-C16:0) (EC 2.7.8.5), no gene assigned.
- CDP-1,2-dihexadecanoylglycerol + ser-L => Phosphatidylserine (dihexadecanoyl, n-C16:0) + H+ + CMP C9H12N3O8P in the cytosol. Phosphatidylserine syntase (n-C16:0) (EC 2.7.8.8), no gene assigned.
- H+ + Phosphatidylserine (dihexadecanoyl, n-C16:0) => CO2 + Phosphatidylethanolamine (dihexadecanoyl, n-C16:0) in the cytosol. Phosphatidylserine decarboxylase (n-C16:0) (EC 4.1.1.65), no gene assigned.
- H2O + 1,2-dihexadecanoyl-sn-glycerol 3-phosphate => Phosphate + 1,2-Diacyl-sn-glycerol (dihexadecanoyl, n-C16:0) in the cytosol. Phosphatidate phosphatase (n-C16:0) (EC 3.1.3.4), no gene assigned.
- 1-octadec-11-enoyl-sn-glycerol 3-phosphate + Cis-octadec-11-enoyl-[acyl-carrier protein] (n-C18:1) => 1,2-dioctadec-11-enoyl-sn-glycerol 3-phosphate + ACP in the cytosol. 1-octadec-7-enoyl-sn-glycerol 3-phosphate O-acyltransferase (n-C18:1) (EC 2.3.1.51), no gene assigned.
- CTP C9H12N3O14P3 + H+ + 1,2-dioctadec-11-enoyl-sn-glycerol 3-phosphate => CDP-1,2-dioctadec-11-enoylglycerol + Diphosphate in the cytosol. CDP-diacylglycerol synthetase (n-C18:1) (EC 2.7.7.41), no gene assigned.
- CDP-1,2-dioctadec-11-enoylglycerol + H2O => 1,2-dioctadec-11-enoyl-sn-glycerol 3-phosphate + 2 H+ + CMP C9H12N3O8P in the cytosol. CDP-Diacylglycerol pyrophostatase (n-C18:1) (EC 3.6.1.26), no gene assigned.
- H2O + 1,2-dioctadec-11-enoyl-sn-glycerol 3-phosphate => 1,2-Diacyl-sn-glycerol (dioctadec-11-enoyl, n-C18:1) + Phosphate in the cytosol. Phosphatidate phosphatase (n-C18:1), no gene assigned.
- 1,2-Diacyl-sn-glycerol (dioctadec-11-enoyl, n-C18:1) + ATP C10H12N5O13P3 => 1,2-dioctadec-11-enoyl-sn-glycerol 3-phosphate + ADP C10H12N5O10P2 + H+ in the cytosol. Diacylglycerol kinase (n-C18:1), no gene assigned.
- CDP-1,2-dioctadec-11-enoylglycerol + Glycerol 3-phosphate => H+ + CMP C9H12N3O8P + Phosphatidylglycerophosphate (dioctadec-11-enoyl, n-C18:1) in the cytosol. Phosphatidylglycerol synthase (n-C18:1) (EC 2.7.8.5), no gene assigned.
- H2O + Phosphatidylglycerophosphate (dioctadec-11-enoyl, n-C18:1) => Phosphate + Phosphatidylglycerol (dioctadec-11-enoyl, n-C18:1) in the cytosol. Phosphatidylglycerol phosphate phosphatase (n-C18:1) (EC 3.1.3.27), no gene assigned.
- 2 S-Adenosyl-L-methionine + Phosphatidylglycerol (dioctadec-11-enoyl, n-C18:1) => 2 H+ + Cyclopropane phosphatidylglycerol (dioctadec-11,12-cyclo-anoyl, n-C18:0 cyclo) + 2 S-Adenosyl-L-homocysteine in the cytosol. Cyclopropane fatty acid synthase (Phosphatidylglycerol, n-C18:0) (EC 2.1.1.79), no gene assigned.
- 2-Acyl-sn-glycero-3-phosphoethanolamine (n-C18:1) + Phosphatidylglycerol (dioctadec-11-enoyl, n-C18:1) => Sn-Glycero-3-phosphoethanolamine + Acyl phosphatidylglycerol (n-C18:1) in the cytosol. Lysophospholipase L2 (acyltransferase, 2-acyl-glycerophosphoethanolamine, n-C18:1), no gene assigned.
- Sn-Glycero-3-phosphoethanolamine + H2O => H+ + Glycerol 3-phosphate + Ethanolamine in the cytosol. Glycerophosphodiester phosphodiesterase (Glycerophosphoethanolamine) (EC 3.1.4.2, 3.1.4.46), no gene assigned.
- Dodecanoyl-ACP (n-C12:0ACP) + Glycerol 3-phosphate => ACP + 1-dodecanoyl-sn-glycerol 3-phosphate in the cytosol. Glycerol-3-phosphate acyltransferase (C12:0) (EC 2.3.1.15), no gene assigned.
- 1-dodecanoyl-sn-glycerol 3-phosphate + Dodecanoyl-ACP (n-C12:0ACP) => ACP + 1,2-didodecanoyl-sn-glycerol 3-phosphate in the cytosol. 1-tetradecanoyl-sn-glycerol 3-phosphate O-acyltransferase (n-C12:0) (EC 2.3.1.51), no gene assigned.
- H2O + 1,2-didodecanoyl-sn-glycerol 3-phosphate => 1,2-Diacyl-sn-glycerol (didodecanoyl, n-C12:0) + Phosphate in the cytosol. Phosphatidate phosphatase (n-C12:0), no gene assigned.
- 1,2-Diacyl-sn-glycerol (didodecanoyl, n-C12:0) + ATP C10H12N5O13P3 => ADP C10H12N5O10P2 + H+ + 1,2-didodecanoyl-sn-glycerol 3-phosphate in the cytosol. Diacylglycerol kinase (n-C12:0), no gene assigned.
- Glycerol 3-phosphate + Myristoyl-ACP (n-C14:0ACP) => 1-tetradecanoyl-sn-glycerol 3-phosphate + ACP in the cytosol. Glycerol-3-phosphate acyltransferase (C14:0) (EC 2.3.1.15), no gene assigned.
- 1-tetradecanoyl-sn-glycerol 3-phosphate + Myristoyl-ACP (n-C14:0ACP) => 1,2-ditetradecanoyl-sn-glycerol 3-phosphate + ACP in the cytosol. 1-tetradecanoyl-sn-glycerol 3-phosphate O-acyltransferase (n-C14:0) (EC 2.3.1.51), no gene assigned.
- CTP C9H12N3O14P3 + H+ + 1,2-ditetradecanoyl-sn-glycerol 3-phosphate => CDP-1,2-ditetradecanoylglycerol + Diphosphate in the cytosol. CDP-diacylglycerol synthetase (n-C14:0) (EC 2.7.7.41), no gene assigned.
- CDP-1,2-ditetradecanoylglycerol + H2O => 1,2-ditetradecanoyl-sn-glycerol 3-phosphate + 2 H+ + CMP C9H12N3O8P in the cytosol. CDP-Diacylglycerol pyrophostatase (n-C14:0) (EC 3.6.1.26), no gene assigned.
- H2O + 1,2-ditetradecanoyl-sn-glycerol 3-phosphate => 1,2-Diacyl-sn-glycerol (ditetradecanoyl, n-C14:0) + Phosphate in the cytosol. Phosphatidate phosphatase (n-C14:0), no gene assigned.
- CDP-1,2-ditetradecanoylglycerol + Glycerol 3-phosphate => H+ + Phosphatidylglycerophosphate (ditetradecanoyl, n-C14:0) + CMP C9H12N3O8P in the cytosol. Phosphatidylglycerol synthase (n-C14:0), no gene assigned.
- H2O + Phosphatidylglycerophosphate (ditetradecanoyl, n-C14:0) => Phosphate + Phosphatidylglycerol (ditetradecanoyl, n-C14:0) in the cytosol. Phosphatidylglycerol phosphate phosphatase (n-C14:0), no gene assigned.
- 2-Acyl-sn-glycero-3-phosphoglycerol (n-C14:0) + Phosphatidylglycerol (ditetradecanoyl, n-C14:0) => Glycerophosphoglycerol + Acyl phosphatidylglycerol (n-C14:0) in the cytosol. Lysophospholipase L2 (acyltransferase, 2-acyl-glycerophosphoglycerol, n-C14:0), no gene assigned.
- Glycerophosphoglycerol + H2O => H+ + Glycerol 3-phosphate + Glycerol in the cytosol. Glycerophosphodiester phosphodiesterase (Glycerophosphoglycerol) (EC 3.1.4.46), no gene assigned.
- Glycerol 3-phosphate + Cis-tetradec-7-enoyl-[acyl-carrier protein] (n-C14:1) => ACP + 1-tetradec-7-enoyl-sn-glycerol 3-phosphate in the cytosol. Glycerol-3-phosphate acyltransferase (C14:1) (EC 2.3.1.15), no gene assigned.
- 1-tetradec-7-enoyl-sn-glycerol 3-phosphate + Cis-tetradec-7-enoyl-[acyl-carrier protein] (n-C14:1) => 1,2-ditetradec-7-enoyl-sn-glycerol 3-phosphate + ACP in the cytosol. 1-tetradec-7-enoyl-sn-glycerol 3-phosphate O-acyltransferase (n-C14:1) (EC 2.3.1.51), no gene assigned.
- CTP C9H12N3O14P3 + H+ + 1,2-ditetradec-7-enoyl-sn-glycerol 3-phosphate => CDP-1,2-ditetradec-7-enoylglycerol + Diphosphate in the cytosol. CDP-diacylglycerol synthetase (n-C14:1) (EC 2.7.7.41), no gene assigned.
- CDP-1,2-ditetradec-7-enoylglycerol + Glycerol 3-phosphate => Phosphatidylglycerophosphate (ditetradec-7-enoyl, n-C14:1) + H+ + CMP C9H12N3O8P in the cytosol. Phosphatidylglycerol synthase (n-C14:1), no gene assigned.
- H2O + Phosphatidylglycerophosphate (ditetradec-7-enoyl, n-C14:1) => Phosphate + Phosphatidylglycerol (ditetradec-7-enoyl, n-C14:1) in the cytosol. Phosphatidylglycerol phosphate phosphatase (n-C14:1), no gene assigned.
- CDP-1,2-ditetradec-7-enoylglycerol + ser-L => H+ + Phosphatidylserine (ditetradec-7-enoyl, n-C14:1) + CMP C9H12N3O8P in the cytosol. Phosphatidylserine syntase (n-C14:1), no gene assigned.
- H+ + Phosphatidylserine (ditetradec-7-enoyl, n-C14:1) => CO2 + Phosphatidylethanolamine (ditetradec-7-enoyl, n-C14:1) in the cytosol. Phosphatidylserine decarboxylase (n-C14:1), no gene assigned.
- Glycerol 3-phosphate + Cis-hexadec-9-enoyl-[acyl-carrier protein] (n-C16:1) => 1-hexadec-9-enoyl-sn-glycerol 3-phosphate + ACP in the cytosol. Glycerol-3-phosphate acyltransferase (C16:1) (EC 2.3.1.15), no gene assigned.
- 1-hexadec-9-enoyl-sn-glycerol 3-phosphate + Cis-hexadec-9-enoyl-[acyl-carrier protein] (n-C16:1) => ACP + 1,2-dihexadec-9-enoyl-sn-glycerol 3-phosphate in the cytosol. 1-hexadec-7-enoyl-sn-glycerol 3-phosphate O-acyltransferase (n-C16:1) (EC 2.3.1.51), no gene assigned.
- CTP C9H12N3O14P3 + H+ + 1,2-dihexadec-9-enoyl-sn-glycerol 3-phosphate => CDP-1,2-dihexadec-9-enoylglycerol + Diphosphate in the cytosol. CDP-diacylglycerol synthetase (n-C16:1) (EC 2.7.7.41), no gene assigned.
- CDP-1,2-dihexadec-9-enoylglycerol + H2O => 2 H+ + 1,2-dihexadec-9-enoyl-sn-glycerol 3-phosphate + CMP C9H12N3O8P in the cytosol. CDP-Diacylglycerol pyrophostatase (n-C16:1) (EC 3.6.1.26), no gene assigned.
- H2O + 1,2-dihexadec-9-enoyl-sn-glycerol 3-phosphate => 1,2-Diacyl-sn-glycerol (dihexadec-9-enoyl, n-C16:1) + Phosphate in the cytosol. Phosphatidate phosphatase (n-C16:1), no gene assigned.
- 1,2-Diacyl-sn-glycerol (dihexadec-9-enoyl, n-C16:1) + ATP C10H12N5O13P3 => ADP C10H12N5O10P2 + H+ + 1,2-dihexadec-9-enoyl-sn-glycerol 3-phosphate in the cytosol. Diacylglycerol kinase (n-C16:1), no gene assigned.
- CDP-1,2-dihexadec-9-enoylglycerol + ser-L => H+ + Phosphatidylserine (dihexadec-9-enoyl, n-C16:1) + CMP C9H12N3O8P in the cytosol. Phosphatidylserine syntase (n-C16:1) (EC 2.7.8.8), no gene assigned.
- H+ + Phosphatidylserine (dihexadec-9-enoyl, n-C16:1) => CO2 + Phosphatidylethanolamine (dihexadec-9enoyl, n-C16:1) in the cytosol. Phosphatidylserine decarboxylase (n-C16:1) (EC 4.1.1.65), no gene assigned.
- Glycerol 3-phosphate + Octadecanoyl-ACP (n-C18:0ACP) => 1-octadecanoyl-sn-glycerol 3-phosphate + ACP in the cytosol. Glycerol-3-phosphate acyltransferase (C18:0) (EC 2.3.1.15), no gene assigned.
- 1-octadecanoyl-sn-glycerol 3-phosphate + Octadecanoyl-ACP (n-C18:0ACP) => ACP + 1,2-dioctadecanoyl-sn-glycerol 3-phosphate in the cytosol. 1-octadecanoyl-sn-glycerol 3-phosphate O-acyltransferase (n-C18:0) (EC 2.3.1.51), no gene assigned.
- CTP C9H12N3O14P3 + H+ + 1,2-dioctadecanoyl-sn-glycerol 3-phosphate => Diphosphate + CDP-1,2-dioctadecanoylglycerol in the cytosol. CDP-diacylglycerol synthetase (n-C18:0) (EC 2.7.7.41), no gene assigned.
- CDP-1,2-dioctadecanoylglycerol + H2O => 2 H+ + CMP C9H12N3O8P + 1,2-dioctadecanoyl-sn-glycerol 3-phosphate in the cytosol. CDP-Diacylglycerol pyrophostatase (n-C18:0) (EC 3.6.1.26), no gene assigned.
- H2O + 1,2-dioctadecanoyl-sn-glycerol 3-phosphate => Phosphate + 1,2-Diacyl-sn-glycerol (dioctadecanoyl, n-C18:0) in the cytosol. Phosphatidate phosphatase (n-C18:0), no gene assigned.
- 1,2-Diacyl-sn-glycerol (dioctadecanoyl, n-C18:0) + ATP C10H12N5O13P3 => ADP C10H12N5O10P2 + H+ + 1,2-dioctadecanoyl-sn-glycerol 3-phosphate in the cytosol. Diacylglycerol kinase (n-C18:0), no gene assigned.
- CDP-1,2-dioctadecanoylglycerol + Glycerol 3-phosphate => Phosphatidylglycerophosphate (dioctadecanoyl, n-C18:0) + H+ + CMP C9H12N3O8P in the cytosol. Phosphatidylglycerol synthase (n-C18:0) (EC 2.7.8.5), no gene assigned.
- H2O + Phosphatidylglycerophosphate (dioctadecanoyl, n-C18:0) => Phosphatidylglycerol (dioctadecanoyl, n-C18:0) + Phosphate in the cytosol. Phosphatidylglycerol phosphate phosphatase (n-C18:0) (EC 3.1.3.27), no gene assigned.
- 2-Acyl-sn-glycero-3-phosphoethanolamine (n-C18:0) + Phosphatidylglycerol (dioctadecanoyl, n-C18:0) => Sn-Glycero-3-phosphoethanolamine + Acyl phosphatidylglycerol (n-C18:0) in the cytosol. Lysophospholipase L2 (acyltransferase, 2-acyl-glycerophosphoethanolamine, n-C18:0), no gene assigned.
- 2-Acyl-sn-glycero-3-phosphoglycerol (n-C18:0) + Phosphatidylglycerol (dioctadecanoyl, n-C18:0) => Glycerophosphoglycerol + Acyl phosphatidylglycerol (n-C18:0) in the cytosol. Lysophospholipase L2 (acyltransferase, 2-acyl-glycerophosphoglycerol, n-C18:0), no gene assigned.
- CDP-1,2-dioctadecanoylglycerol + ser-L => H+ + Phosphatidylserine (dioctadecanoyl, n-C18:0) + CMP C9H12N3O8P in the cytosol. Phosphatidylserine syntase (n-C18:0) (EC 2.7.8.8), no gene assigned.
- CDP-1,2-didodecanoylglycerol + Glycerol 3-phosphate => H+ + CMP C9H12N3O8P + Phosphatidylglycerophosphate (didodecanoyl, n-C12:0) in the cytosol. Phosphatidylglycerol synthase (n-C12:0) (EC 2.7.8.5), no gene assigned.
- H2O + Phosphatidylglycerophosphate (didodecanoyl, n-C12:0) => Phosphatidylglycerol (didodecanoyl, n-C12:0) + Phosphate in the cytosol. Phosphatidylglycerol phosphate phosphatase (n-C14:0) (EC 3.1.3.27), no gene assigned.
- 2-Acyl-sn-glycero-3-phosphoglycerol (n-C12:0) + Phosphatidylglycerol (didodecanoyl, n-C12:0) => Glycerophosphoglycerol + Acyl phosphatidylglycerol (n-C12:0) in the cytosol. Lysophospholipase L2 (acyltransferase, 2-acyl-glycerophosphoglycerol, n-C12:0), no gene assigned.
- Acetol cytosol + H+ + NADH => NAD+ + (R)-Propane-1,2-diol in the cytosol. Aldose reductase (acetol), no gene assigned.
- CDP-1,2-didodecanoylglycerol + H2O => 2 H+ + 1,2-didodecanoyl-sn-glycerol 3-phosphate + CMP C9H12N3O8P in the cytosol. CDP-Diacylglycerol pyrophostatase (n-C12:0) (EC 3.6.1.26), no gene assigned.
- Cardiolipin (tetrahexadec-9-enoyl, n-C16:1) + H2O => Phosphatidylglycerol (dihexadec-9-enoyl, n-C16:1) + 1,2-dihexadec-9-enoyl-sn-glycerol 3-phosphate + H+ in the periplasm. Cardiolipin hydrolase (periplasm, n-C16:1), no gene assigned.
- H2O + 1,2-dihexadec-9-enoyl-sn-glycerol 3-phosphate => Hexadecenoate (n-C16:1) + 2-hexadec-9-enoyl-sn-glycerol 3-phosphate in the periplasm. Phospholipase A1 (phosphatidate, n-C16:1) (periplasm), no gene assigned.
- H2O + 1,2-dihexadec-9-enoyl-sn-glycerol 3-phosphate => 1-hexadec-9-enoyl-sn-glycerol 3-phosphate + Hexadecenoate (n-C16:1) + H+ in the periplasm. Phospholipase A2 (phosphatidate, n-C16:1) (periplasm), no gene assigned.
- 1-hexadec-9-enoyl-sn-glycerol 3-phosphate + H2O => Glycerol 3-phosphate + Hexadecenoate (n-C16:1) + H+ in the periplasm. Lysophospholipase L1 (2-acylglycerophosphotidate, n-C16:1) (periplasm), no gene assigned.
- 1,2-Diacyl-sn-glycerol (ditetradec-7-enoyl, n-C14:1) + ATP C10H12N5O13P3 => ADP C10H12N5O10P2 + H+ + 1,2-ditetradec-7-enoyl-sn-glycerol 3-phosphate in the cytosol. Diacylglycerol kinase (n-C14:1), no gene assigned.
- Sn-Glycero-3-phosphocholine + H2O => Choline C5H14NO + H+ + Glycerol 3-phosphate in the cytosol. Glycerophosphodiester phosphodiesterase (Glycerophosphocholine) (EC 3.1.4.2, 3.1.4.46), no gene assigned.
- Sn-Glycero-3-phosphocholine + H2O => Glycerol 3-phosphate + Choline C5H14NO + H+ in the periplasm. Glycerophosphodiester phosphodiesterase (Glycerophosphocholine) (EC 3.1.4.2, 3.1.4.46), no gene assigned.
- Glycerophosphoserine + H2O => H+ + ser-L + Glycerol 3-phosphate in the cytosol. Glycerophosphodiester phosphodiesterase (Glycerophosphoserine) (EC 3.1.4.46), no gene assigned.
- CDP-1,2-didodecanoylglycerol + ser-L => H+ + Phosphatidylserine (didodecanoyl, n-C12:0) + CMP C9H12N3O8P in the cytosol. Phosphatidylserine syntase (n-C12:0) (EC 2.7.8.8), no gene assigned.
- H+ + Phosphatidylserine (didodecanoyl, n-C12:0) => CO2 + Phosphatidylethanolamine (didodecanoyl, n-C12:0) in the cytosol. Phosphatidylserine decarboxylase (n-C12:0) (EC 4.1.1.65), no gene assigned.
- Glycerophosphoserine + H2O => Glycerol 3-phosphate + ser-L + H+ in the periplasm. Glycerophosphodiester phosphodiesterase (Glycerophosphoserine) (EC 3.1.4.46), no gene assigned.
- Sn-Glycero-3-phospho-1-inositol + H2O => H+ + Myo-Inositol + Glycerol 3-phosphate in the cytosol. Glycerophosphodiester phosphodiesterase (Glycerophosphoinositol) (EC 3.1.4.44), no gene assigned.
- Sn-Glycero-3-phospho-1-inositol + H2O => Glycerol 3-phosphate + Myo-Inositol + H+ in the periplasm. Glycerophosphodiester phosphodiesterase (Glycerophosphoinositol) (EC 3.1.4.44), no gene assigned.
- 1-tetradecanoyl-sn-glycerol 3-phosphate + H2O => Tetradecanoate (n-C14:0) + Glycerol 3-phosphate + H+ in the periplasm. Lysophospholipase L1 (2-acylglycerophosphotidate, n-C14:0) (periplasm) (EC 3.1.1.5), no gene assigned.
- 1-Acyl-sn-glycero-3-phosphoethanolamine (n-C16:1) + H2O => Hexadecenoate (n-C16:1) + H+ + Sn-Glycero-3-phosphoethanolamine in the periplasm. Lysophospholipase L1 (2-acylglycerophosphoethanolamine, n-C16:1) (periplasm), no gene assigned.
- Sn-Glycero-3-phosphoethanolamine + H2O => Ethanolamine + Glycerol 3-phosphate + H+ in the periplasm. Glycerophosphodiester phosphodiesterase (Glycerophosphoethanolamine) (EC 3.1.4.2, 3.1.4.46), no gene assigned.
- 1-Acyl-sn-glycero-3-phosphoethanolamine (n-C18:0) + H2O => Octadecanoate (n-C18:0) + H+ + Sn-Glycero-3-phosphoethanolamine in the periplasm. Lysophospholipase L1 (2-acylglycerophosphoethanolamine, n-C18:0) (periplasm), no gene assigned.
- 1-Acyl-sn-glycero-3-phosphoglycerol (n-C16:1) + H2O => Hexadecenoate (n-C16:1) + H+ + Glycerophosphoglycerol in the periplasm. Lysophospholipase L1 (2-acylglycerophosphoglycerol, n-C16:1) (periplasm), no gene assigned.
- Glycerophosphoglycerol + H2O => Glycerol 3-phosphate + Glycerol + H+ in the periplasm. Glycerophosphodiester phosphodiesterase (Glycerophosphoglycerol) (EC 3.1.4.46), no gene assigned.
- 2 Phosphatidylglycerol (didodecanoyl, n-C12:0) <=> Glycerol + Cardiolipin (tetradodecanoyl, n-C12:0) in the periplasm. Cardiolipin synthase (periplasmic, n-C12:0), no gene assigned.
- Cardiolipin (tetradodecanoyl, n-C12:0) + H2O => Phosphatidylglycerol (didodecanoyl, n-C12:0) + 1,2-didodecanoyl-sn-glycerol 3-phosphate + H+ in the periplasm. Cardiolipin hydrolase (periplasm, n-C12:0), no gene assigned.
- H2O + 1,2-didodecanoyl-sn-glycerol 3-phosphate => 1,2-Diacyl-sn-glycerol (didodecanoyl, n-C12:0) + Phosphate in the periplasm. Phosphatidate phosphatase (periplasmic, n-C12:0), no gene assigned.
- H2O + 1,2-didodecanoyl-sn-glycerol 3-phosphate => Dodecanoate (n-C12:0) + 2-dodecanoyl-sn-glycerol 3-phosphate in the periplasm. Phospholipase A1 (phosphatidate, n-C12:0) (periplasm) (EC 3.1.1.32), no gene assigned.
- H2O + 1,2-didodecanoyl-sn-glycerol 3-phosphate => Dodecanoate (n-C12:0) + 1-dodecanoyl-sn-glycerol 3-phosphate + H+ in the periplasm. Phospholipase A2 (phosphatidate, n-C12:0) (periplasm) (EC 3.1.1.4), no gene assigned.
- 1-dodecanoyl-sn-glycerol 3-phosphate + H2O => Glycerol 3-phosphate + Dodecanoate (n-C12:0) + H+ in the periplasm. Lysophospholipase L1 (2-acylglycerophosphotidate, n-C12:0) (periplasm) (EC 3.1.1.5), no gene assigned.
- H2O + Phosphatidylglycerol (didodecanoyl, n-C12:0) => Dodecanoate (n-C12:0) + H+ + 2-Acyl-sn-glycero-3-phosphoglycerol (n-C12:0) in the periplasm. Phospholipase A1 (phosphatidylglycerol, n-C12:0) (periplasm), no gene assigned.
- H2O + Phosphatidylglycerol (didodecanoyl, n-C12:0) => 1-Acyl-sn-glycero-3-phosphoglycerol (n-C12:0) + Dodecanoate (n-C12:0) + H+ in the periplasm. Phospholipase A2 (phosphatidylglycerol, n-C12:0) (periplasm), no gene assigned.
- 1-Acyl-sn-glycero-3-phosphoglycerol (n-C12:0) + H2O => Dodecanoate (n-C12:0) + H+ + Glycerophosphoglycerol in the periplasm. Lysophospholipase L1 (2-acylglycerophosphoglycerol, n-C12:0) (periplasm), no gene assigned.
- 2 Phosphatidylglycerol (ditetradecanoyl, n-C14:0) <=> Glycerol + Cardiolipin (tetratetradecanoyl, n-C14:0) in the periplasm. Cardiolipin synthase (periplasmic, n-C14:0), no gene assigned.
- Cardiolipin (tetratetradecanoyl, n-C14:0) + H2O => Phosphatidylglycerol (ditetradecanoyl, n-C14:0) + 1,2-ditetradecanoyl-sn-glycerol 3-phosphate + H+ in the periplasm. Cardiolipin hydrolase (periplasm, n-C14:0), no gene assigned.
- H2O + 1,2-ditetradecanoyl-sn-glycerol 3-phosphate => Tetradecanoate (n-C14:0) + 2-tetradecanoyl-sn-glycerol 3-phosphate in the periplasm. Phospholipase A1 (phosphatidate, n-C14:0) (periplasm) (EC 3.1.1.32), no gene assigned.
- H2O + Phosphatidylglycerol (ditetradecanoyl, n-C14:0) => 2-Acyl-sn-glycero-3-phosphoglycerol (n-C14:0) + Tetradecanoate (n-C14:0) + H+ in the periplasm. Phospholipase A1 (phosphatidylglycerol, n-C14:0) (periplasm), no gene assigned.
- H2O + Phosphatidylglycerol (ditetradecanoyl, n-C14:0) => Tetradecanoate (n-C14:0) + H+ + 1-Acyl-sn-glycero-3-phosphoglycerol (n-C14:0) in the periplasm. Phospholipase A2 (phosphatidylglycerol, n-C14:0) (periplasm), no gene assigned.
- 1-Acyl-sn-glycero-3-phosphoglycerol (n-C14:0) + H2O => Tetradecanoate (n-C14:0) + H+ + Glycerophosphoglycerol in the periplasm. Lysophospholipase L1 (2-acylglycerophosphoglycerol, n-C14:0) (periplasm), no gene assigned.
- 2 Phosphatidylglycerol (ditetradec-7-enoyl, n-C14:1) <=> Cardiolipin (tetratetradec-7-enoyl, n-C14:1) + Glycerol in the periplasm. Cardiolipin synthase (periplasmic, n-C14:1), no gene assigned.
- Cardiolipin (tetratetradec-7-enoyl, n-C14:1) + H2O => Phosphatidylglycerol (ditetradec-7-enoyl, n-C14:1) + 1,2-ditetradec-7-enoyl-sn-glycerol 3-phosphate + H+ in the periplasm. Cardiolipin hydrolase (periplasm, n-C14:1), no gene assigned.